Pantothenate and CoA biosynthesis in Leuconostoc lactis
Subsystem of KBase model GCF_001698145.1, a genome-scale metabolic model of Leuconostoc lactis. It holds 11 reactions and 7 genes.
The model file names no subsystems; reactions are grouped by the subsystem or pathway that their identifiers have in BiGG, VMH, KEGG or MetaCyc, so a group may be only a fragment of its pathway.

reaction | equation | compartment | EC | gene rule | PMID
rxn06023_c0: CoA:apo-[acyl-carrier-protein] pantetheinephosphotransferase | CoA + apo-ACP <-> Adenosine 3-5-bisphosphate + ACP | cytosol | 2.7.8.-, 2.7.8.7 | BCR17_RS02995 | -
rxn12510_c0: ATP:pantothenate 4'-phosphotransferase | ATP + PAN <-> ADP + H+ + 4-phosphopantothenate | cytosol | 2.7.1.33 | BCR17_RS04540 | -
rxn09177_c0: (R)-4'-Phosphopantothenate:L-cysteine ligase | CTP + L-Cysteine + 4-phosphopantothenate -> PPi + CMP + 2 H+ + (R)-4'-Phosphopantothenoyl-L-cysteine | cytosol | 6.3.2.5 | BCR17_RS07390 | -
rxn02341_c0: N-[(R)-4'-Phosphopantothenoyl]-L-cysteine carboxy-lyase | H+ + (R)-4'-Phosphopantothenoyl-L-cysteine -> CO2 + Phosphopantetheine | cytosol | 4.1.1.36 | BCR17_RS07390 | -
rxn02175_c0: ATP:pantetheine-4'-phosphate adenylyltransferase | ATP + Phosphopantetheine <-> PPi + Dephospho-CoA | cytosol | 2.7.7.3 | BCR17_RS01725 | -
rxn00100_c0: ATP:dephospho-CoA 3'-phosphotransferase | ATP + Dephospho-CoA -> ADP + CoA + H+ | cytosol | 2.7.1.24 | BCR17_RS02480 | -
rxn12512_c0: (R)-4'-Phosphopantothenate:L-cysteine ligase | ATP + L-Cysteine + 4-phosphopantothenate -> PPi + AMP + 2 H+ + (R)-4'-Phosphopantothenoyl-L-cysteine | cytosol | 6.3.2.5, 6.3.2.51 | BCR17_RS07390 | -
rxn01790_c0: (R)-Pantoate:NADP+ 2-oxidoreductase | NADP + Pantoate <-> NADPH + H+ + 2-Dehydropantoate | cytosol | 1.1.1.169 | BCR17_RS06650 and BCR17_RS03165 | -
rxn02186_c0: 2,3-Dihydroxy-3-methylbutanoate:NADP+ oxidoreductase (isomerizing) | NADPH + H+ + ALCTT -> NADP + 2,3-Dihydroxy-isovalerate | cytosol | 1.1.1.86 | - | -
rxn00898_c0: 2,3-Dihydroxy-3-methylbutanoate hydro-lyase | 2,3-Dihydroxy-isovalerate -> H2O + 3-Methyl-2-oxobutanoate | cytosol | 4.2.1.9 | - | -
rxn00912_c0: 5,10-Methylenetetrahydrofolate:3-methyl-2-oxobutanoate hydroxymethyltransferase | H2O + 3-Methyl-2-oxobutanoate + 5-10-Methylenetetrahydrofolate -> Tetrahydrofolate + 2-Dehydropantoate | cytosol | 2.1.2.11 | - | -